Model Exported from COBRA Toolbox (davissineath/oncovirus-hpv): genome-scale metabolic model of an organism or community that the file does not name
File Recon2.2.xml in the GitHub repository davissineath/oncovirus-hpv.

The model has 8508 reactions, 6047 metabolites and 1675 genes. Metabolites by compartment: cytoplasm 1919, extracellular space 770, mitochondrion 756, boundary 722, endoplasmic reticulum 675, peroxisome 440, Golgi apparatus 312, lysosome 291, nucleus 161, mitochondrial intermembrane space 1.
The model file names no subsystems; reactions are grouped by the subsystem or pathway that their identifiers have in BiGG, VMH, KEGG or MetaCyc, so a group may be only a fragment of its pathway.

Subsystems (reactions, genes):
- Transport, extracellular: 1466, 234
- Reactions with no subsystem: 1306, 255
- Fatty acid oxidation: 558, 76
- Drug metabolism: 526, 49
- Exchange and demand reactions: 506, 0
- Transport, Mitochondrial: 259, 31
- Exchange/demand reaction: 242, 0
- EICOSANOID METABOLISM: 238, 72
- Transport, Endoplasmic Reticular: 150, 9
- Transport: 131, 54
- Transport, Peroxisomal: 110, 9
- Carnitine shuttle: 102, 6
- Tyrosine metabolism: 95, 57
- Nucleotides: 94, 40
- Transport, Lysosomal: 88, 25
- Sphingolipid metabolism: 83, 50
- N-Glycan biosynthesis: 81, 24
- Bile acid synthesis: 81, 35
- Transport, Golgi Apparatus: 78, 12
- Keratan sulfate degradation: 75, 11
- Arachidonic acid metabolism: 73, 22
- VITAMIN A METABOLISM: 70, 34
- Nucleotide Salvage Pathway: 68, 87
- Fatty acid synthesis: 68, 18
- Transport, Nuclear: 64, 0
- Steroid Metabolism: 63, 42
- Inositol phosphate metabolism: 62, 57
- Tryptophan metabolism: 61, 48
- Glycerophospholipid metabolism: 60, 66
- Keratan sulfate biosynthesis: 59, 21
- Folate Metabolism: 55, 21
- ANDROGEN AND ESTROGEN SYNTHESIS AND METABOLISM: 52, 17
- Blood Group Biosynthesis: 46, 11
- Chondroitin / heparan sulfate biosynthesis: 45, 41
- Chondroitin sulfate degradation: 44, 10
- Cholesterol metabolism: 43, 21
- Arginine and proline metabolism: 41, 36
- UREA CYCLE: 41, 6
- Valine, leucine, and isoleucine metabolism: 39, 38
- Bile Acid Biosynthesis: 38, 17
- Glycolysis / Gluconeogenesis: 33, 56
- Fatty Acid Metabolism: 32, 15
- Alternate Carbon Metabolism: 32, 56
- Glycosylphosphatidylinositol (GPI)-anchor biosynthesis: 29, 19
- Starch and sucrose metabolism: 29, 23
- Cofactor and Prosthetic Group Biosynthesis: 29, 27
- Fatty acid activation: 28, 8
- Heparan sulfate degradation: 27, 6
- Xenobiotics metabolism: 25, 32
- Fatty acid elongation: 24, 8
- VITAMIN E METABOLISM: 23, 4
- Cysteine Metabolism: 22, 14
- Lysine metabolism: 21, 26
- Pyruvate metabolism: 21, 44
- Aminosugar metabolism: 21, 19
- PHOSPHATIDYLINOSITOL PHOSPHATE METABOLISM: 21, 13
- Glycine, serine and threonine metabolism: 20, 17
- Pyrimidine catabolism: 19, 12
- Purine catabolism: 19, 18
- Urea cycle/amino group metabolism: 18, 17
- Fructose and mannose metabolism: 18, 21
- NAD Metabolism: 18, 15
- Histidine metabolism: 17, 26
- N-Glycan Degradation: 16, 15
- Citric Acid Cycle: 16, 24
- Selenoamino acid metabolism: 16, 22
- Alanine and Aspartate Metabolism: 16, 14
- Pentose phosphate pathway: 16, 12
- O-Glycan biosynthesis: 15, 23
- Vitamin D: 14, 3
- Ubiquinone Biosynthesis: 14, 4
- CYP Metabolism: 14, 20
- Purine metabolism: 14, 8
- Purine and Pyrimidine Biosynthesis: 14, 15
- Methionine and cysteine metabolism: 14, 15
- Fatty acid oxidation, peroxisome: 14, 7
- VITAMIN D METABOLISM: 14, 2
- LINOLEATE METABOLISM: 14, 17
- Triacylglycerol Synthesis: 13, 28
- Ascorbate and aldarate metabolism: 13, 14
- TETRAHYDROBIOPTERIN METABOLISM: 13, 7
- beta-Alanine metabolism: 12, 21
- Biotin metabolism: 12, 2
- Glycosphingolipid metabolism: 12, 5
- Dietary fiber binding: 12, 0
- Glyoxylate and dicarboxylate metabolism: 10, 19
- Galactose metabolism: 10, 18
- Cell Envelope Biosynthesis: 10, 13
- Pyrimidine synthesis: 10, 7
- Nucleic acid degradation: 9, 4
- Glutamate metabolism: 9, 12
- Pentose and glucuronate interconversions: 9, 4
- Glutathione metabolism: 9, 13
- Limonene and pinene degradation: 9, 16
- Oxidative Phosphorylation: 9, 100
- COA SYNTHESIS: 9, 9
- Propanoate metabolism: 8, 16
- R Group Synthesis: 8, 0
- C5-Branched dibasic acid metabolism: 8, 3
- Tetrahydrobiopterin: 8, 5
- Taurine and hypotaurine metabolism: 7, 5
- ROS Detoxification: 7, 4
- Nucleotide interconversion: 7, 9
- Methylglyoxal Metabolism: 6, 7
- Steroid biosynthesis: 6, 7
- Pyrimidine metabolism: 6, 5
- CoA Catabolism: 6, 11
- Phenylalanine metabolism: 6, 12
- Alkaloid biosynthesis II: 5, 5
- Methionine Metabolism: 5, 10
- Heme Biosynthesis: 5, 3
- Glycine and Serine Metabolism: 5, 4
- Hyaluronan metabolism: 5, 7
- Vitamin B6 metabolism: 5, 2
- Thiamine metabolism: 5, 2
- Glycine, serine, alanine, and threonine metabolism: 5, 1
- Membrane Lipid Metabolism: 4, 4
- Squalene and cholesterol synthesis: 4, 4
- Butanoate metabolism: 3, 9
- Heme Degradation: 3, 5
- Tyrosine, Tryptophan, and Phenylalanine Metabolism: 3, 3
- D-Alanine metabolism: 3, 3
- Anaplerotic Reactions: 3, 3
- Alternate Carbon and Nitrogen source, Dipeptide Metabolism: 3, 3
- Transport, mitochondria: 3, 0
- Aminosugars metabolism: 2, 2
- Vitamin B2 metabolism: 2, 5
- Stilbene, coumarine and lignin biosynthesis: 2, 1
- Vitamin B12 metabolism: 2, 1
- D-arg and D-orn metabolism: 2, 1
- CoA Biosynthesis: 2, 2
- LIPOATE METABOLISM: 2, 0
- Vitamin C metabolism: 2, 0
- Purine synthesis: 2, 0
- Transport, Glycosomal: 2, 0
- Secondary transporters: 2, 1
- Murein Recycling: 1, 1
- Nucleotide Metabolism: 1, 2
- Polyprenyl Metabolism: 1, 0
- Riboflavin metabolism: 1, 2
- Methane metabolism: 1, 1
- Proline Metabolism: 1, 0
- Glyoxylate Metabolism: 1, 1
- Nitrogen metabolism: 1, 10
- Tyr, Phe, Trp Biosynthesis: 1, 1
- Redox Metabolism: 1, 2
- Threonine and Lysine Metabolism: 1, 1
- Nucleotide sugar metabolism: 1, 1
- Porphyrin and chlorophyll metabolism: 1, 1
- NAD Biosynthesis: 1, 1
- Pyrimidine Biosynthesis: 1, 1
- Transport of unknown mechanism: 1, 0

Biomass reaction protein component of biomass: 0.71619 L-alanine + 0.508867 L-argininium(1+) + 0.395779 L-asparagine + 0.499448 L-aspartate(1-) + 29.2504 ATP(4-) + 0.0659646 L-cysteine + 0.461756 L-glutamine + 0.546558 L-glutamate(1-) + 0.7633 glycine + 29.2504 water + 0.179051 L-histidine + 0.405212 L-isoleucine + 0.77272 L-leucine + 0.838683 L-lysinium(1+) + 0.216742 L-methionine + 0.367521 L-phenylalanine + 0.584249 L-proline + 0.555992 L-serine + 0.442904 L-threonine + 0.018847 L-tryptophan + 0.226161 L-tyrosine + 0.499448 L-valine => 29.2504 ADP(3-) + 29.2504 proton + 29.2504 hydrogenphosphate + protein component of biomass

Biomass reaction lipid component of biomass: 0.21032 cholesterol + 0.120186 cardiolipin + 0.240361 1-phosphatidyl-1D-myo-inositol(1-) + 1.59237 phosphatidylcholine + 0.570866 phosphatidylethanolamine + 0.0300412 phosphatidylglycerol(1-) + 0.0600928 phosphatidyl-L-serine(1-) + 0.180268 sphingomyelin d18:1(1+) => lipid component of biomass